Purine synthesis in Enterococcus faecium E1904
Subsystem of AGORA2 Enterococcus faecium E1904, a genome-scale metabolic model of Enterococcus faecium E1904, version 2.01. It holds 11 reactions and 12 genes.

reaction | equation | compartment | EC | gene rule | PMID
adenylsuccinate lyase | N6-(1,2-Dicarboxyethyl)-AMP <=> AMP + Fumarate | cytosol | 4.3.2.2 | OK7_RS09040 | -
adenylosuccinate lyase | (S)-2-[5-Amino-1-(5-phospho-D-ribosyl)imidazole-4-carboxamido]succinate <=> 5-Amino-1-(5-Phospho-D-ribosyl)imidazole-4-carboxamide + Fumarate | cytosol | 4.3.2.2 | OK7_RS09040 | -
Phosphoribosylaminoimidazolecarboxamide Formyltransferase | 10-Formyltetrahydrofolate + 5-Amino-1-(5-Phospho-D-ribosyl)imidazole-4-carboxamide <=> 5-Formamido-1-(5-phospho-D-ribosyl)imidazole-4-carboxamide + 5,6,7,8-Tetrahydrofolate | cytosol | 2.1.2.3 | 1138915.3.353_12.peg | -
IMP Cyclohydrolase | Water + IMP <=> 5-Formamido-1-(5-phospho-D-ribosyl)imidazole-4-carboxamide | cytosol | 2.1.2.3, 3.5.4.10 | 1138915.3.353_12.peg | -
Glutamine Phosphoribosyldiphosphate Amidotransferase | L-glutamine + Water + 5-Phospho-alpha-D-ribose 1-diphosphate => L-glutamate + Diphosphate + 5-Phospho-beta-D-ribosylamine | cytosol | 2.4.2.14 | 1138915.3.356.peg | -
phosphoribosylglycinamide synthetase | ATP + Glycine + 5-Phospho-beta-D-ribosylamine => ADP + N1-(5-Phospho-D-ribosyl)glycinamide + proton + hydrogenphosphate | cytosol | 6.3.4.13 | 1138915.3.352.peg | -
phosphoribosylglycinamide formyltransferase, irreversible | 10-Formyltetrahydrofolate + N1-(5-Phospho-D-ribosyl)glycinamide => N2-Formyl-N1-(5-phospho-D-ribosyl)glycinamide + proton + 5,6,7,8-Tetrahydrofolate | cytosol | 2.1.2.2 | 1138915.3.354_3.peg | -
Phosphoribosylformylglycinamidine Synthase | ATP + N2-Formyl-N1-(5-phospho-D-ribosyl)glycinamide + L-glutamine + Water => ADP + 2-(Formamido)-N1-(5-phospho-D-ribosyl)acetamidine + L-glutamate + proton + hydrogenphosphate | cytosol | 6.3.5.3 | 1138915.3.357_5.peg or 1138915.3.358_6.peg or 1138915.3.359_7.peg | -
phosphoribosylaminoimidazole synthase | ATP + 2-(Formamido)-N1-(5-phospho-D-ribosyl)acetamidine => ADP + 5-amino-1-(5-phospho-D-ribosyl)imidazole + 2 proton + hydrogenphosphate | cytosol | 6.3.3.1 | 1138915.3.355_8.peg | -
Phosphoribosylaminoimidazole carboxylase | 5-amino-1-(5-phospho-D-ribosyl)imidazole + ATP + Bicarbonate => 5-amino-1-(5-phospho-D-ribosyl)imidazole-4-carboxylate + ADP + proton + hydrogenphosphate | cytosol | 4.1.1.21 | 1138915.3.364_9.peg or 1138915.3.365_22.peg | -
phosphoribosylaminoimidazolesuccinocarboxamide synthase | 5-amino-1-(5-phospho-D-ribosyl)imidazole-4-carboxylate + L-aspartate + ATP => (S)-2-[5-Amino-1-(5-phospho-D-ribosyl)imidazole-4-carboxamido]succinate + ADP + proton + hydrogenphosphate | cytosol | 6.3.2.6 | 1138915.3.360_10.peg | -